One subsystem of target_model_Cluster23_nrps (kaist-sbml/gem), a genome-scale metabolic model of an organism or community that the file does not name: 44 reactions and 124 genes.

reaction | equation | compartment | EC | gene rule | PMID
arsenate reductase | arsenate + 2 mycothiol (reduced) → arsenite + H2O + mycothiol (oxidized - dimer) | cytoplasm | 1.20.4.1 | SAP1_RS30985 | -
calcium (Ca+2) transport in/out via proton antiport | Calcium [cytoplasm] + H+ [extracellular] ⇌ Calcium [extracellular] + H+ [cytoplasm] | several | - | SAP1_RS32385 | -
Cadmium (Cd+2) ABC transporter | Cadmium [cytoplasm] + H2O [cytoplasm] + ATP [cytoplasm] → H+ [cytoplasm] + Cadmium [extracellular] + ADP [cytoplasm] + Phosphate [cytoplasm] | several | - | SAP1_RS03595 or SAP1_RS27580 | -
cadmium (Cd+2) transport in/out via proton antiport | H+ [extracellular] + Cadmium [cytoplasm] ⇌ Cadmium [extracellular] + H+ [cytoplasm] | several | - | SAP1_RS26120 or SAP1_RS38430 or SAP1_RS26120 or SAP1_RS38430 | -
chloride transport out via proton antiport (2:1) | 2 Chloride [extracellular] + H+ [cytoplasm] → 2 Chloride [cytoplasm] + H+ [extracellular] | several | - | SCO5964 or SCO6320 | -
ferricoelichelin transport via ABC system | H2O [cytoplasm] + ATP [cytoplasm] + Ferricoelichelin [extracellular] → Ferricoelichelin [cytoplasm] + H+ [cytoplasm] + ADP [cytoplasm] + Phosphate [cytoplasm] | several | - | (SCO0494 and SAP1_RS03510 and SAP1_RS33475 and SAP1_RS17215 and SAP1_RS33470 and SAP1_RS33465) or (SAP1_RS17215 and SAP1_RS03515 and SCO7399 and SAP1_RS37140 and SAP1_RS03510 and SAP1_RS33475) | -
coelichelin secretion | H+ [extracellular] + Coelichelin (unloaded) [cytoplasm] → Coelichelin (unloaded) [extracellular] + H+ [cytoplasm] | several | - | SAP1_RS08350 and SAP1_RS14580 and SAP1_RS27415 and SAP1_RS37890 and SAP1_RS29380 and SAP1_RS29385 and SAP1_RS37185 and SAP1_RS20080 and SAP1_RS20980 and SAP1_RS08325 and SAP1_RS12390 and SAP1_RS12395 and SAP1_RS04840 and SAP1_RS14575 and SAP1_RS14570 and SAP1_RS08355 and SAP1_RS22095 and SAP1_RS29425 and SAP1_RS14585 and SAP1_RS27415 | -
iron (III) transport via ABC system | H2O [cytoplasm] + ATP [cytoplasm] + Fe3+ [extracellular] → H+ [cytoplasm] + Phosphate [cytoplasm] + Fe3+ [cytoplasm] + ADP [cytoplasm] | several | 3.6.3.30 | SAP1_RS12990 and SAP1_RS26625 and SAP1_RS27045 and SAP1_RS12740 and SAP1_RS16400 and SAP1_RS16075 and SAP1_RS11505 and SAP1_RS18175 and SAP1_RS30505 and SAP1_RS33750 and SAP1_RS07480 and SAP1_RS07485 and SAP1_RS16780 and SAP1_RS38120 and SAP1_RS16355 and SAP1_RS34955 and SAP1_RS17250 and SAP1_RS13535 and SAP1_RS07200 and SAP1_RS33010 and SAP1_RS37140 and SAP1_RS08300 and SAP1_RS18825 and SAP1_RS09125 and SAP1_RS16485 and SAP1_RS13675 and SAP1_RS34590 and SAP1_RS25125 and SAP1_RS09210 and SAP1_RS14445 and SAP1_RS38140 and SAP1_RS32520 and SAP1_RS10380 and SAP1_RS18285 and SAP1_RS17815 and SAP1_RS30550 and SAP1_RS20530 and SAP1_RS11250 and SAP1_RS15560 and SAP1_RS32405 and SCO5924 and SCO5925 | -
ferrioxamine B transport via ABC system | H2O [cytoplasm] + Ferrioxamine B [extracellular] + ATP [cytoplasm] → H+ [cytoplasm] + Phosphate [cytoplasm] + ADP [cytoplasm] + Ferrioxamine B [cytoplasm] | several | - | (SAP1_RS17215 and SAP1_RS03515 and SCO7399 and SAP1_RS37140 and SAP1_RS03510 and SAP1_RS33475) or SAP1_RS27285 | -
ferrioxamine E transport via ABC system | Ferrioxamine E [extracellular] + H2O [cytoplasm] + ATP [cytoplasm] → H+ [cytoplasm] + Ferrioxamine E [cytoplasm] + Phosphate [cytoplasm] + ADP [cytoplasm] | several | - | SAP1_RS27285 | -
magnesium (+2) transport in via diffusion | magnesium [extracellular] → magnesium [cytoplasm] | several | - | SAP1_RS32320 or SAP1_RS34225 or SAP1_RS10750 or SAP1_RS16165 | -
Magnesium (Mg+2) ABC transporter  (uptake) | magnesium [extracellular] + H2O [cytoplasm] + ATP [cytoplasm] → H+ [cytoplasm] + ADP [cytoplasm] + Phosphate [cytoplasm] + magnesium [cytoplasm] | several | - | SAP1_RS20205 | -
manganese (Mn+2) transport out via proton antiport | H+ [extracellular] + Mn2+ [cytoplasm] → Mn2+ [extracellular] + H+ [cytoplasm] | several | - | SAP1_RS26120 or SAP1_RS38430 or SAP1_RS26120 or SAP1_RS38430 | -
molybdate transport via ABC system | H2O [cytoplasm] + ATP [cytoplasm] + Molybdate [extracellular] → H+ [cytoplasm] + ADP [cytoplasm] + Phosphate [cytoplasm] + Molybdate [cytoplasm] | several | 3.6.3.29 | SAP1_RS09115 and SAP1_RS09120 and SAP1_RS12990 and SAP1_RS26625 and SAP1_RS27045 and SAP1_RS12740 and SAP1_RS11505 and SAP1_RS27875 and SAP1_RS18175 and SAP1_RS07480 and SAP1_RS07485 and SAP1_RS16780 and SAP1_RS13535 and SAP1_RS33010 and SAP1_RS37140 and SAP1_RS09125 and SAP1_RS13675 and SAP1_RS34590 and SAP1_RS25125 and SAP1_RS09210 and SAP1_RS38140 and SAP1_RS10380 and SAP1_RS18285 and SAP1_RS17815 and SAP1_RS20530 and SAP1_RS15560 and SAP1_RS32405 | -
sodium transport out via proton antiport | Sodium [cytoplasm] + H+ [extracellular] → H+ [cytoplasm] + Sodium [extracellular] | several | - | SAP1_RS32385 | -
sodium proton antiporter (H:NA is 2) | 2 H+ [extracellular] + Sodium [cytoplasm] → Sodium [extracellular] + 2 H+ [cytoplasm] | several | - | SAP1_RS23830 or SAP1_RS23830 | -
ammonia reversible transport | Ammonium [extracellular] ⇌ Ammonium [cytoplasm] | several | - | SAP1_RS28945 or SAP1_RS13840 | -
NO transport (diffusion) | Nitric oxide [extracellular] ⇌ Nitric oxide [cytoplasm] | several | - | none (spontaneous) | -
o2 transport via diffusion | O2 [extracellular] ⇌ O2 [cytoplasm] | several | - | none (spontaneous) | -
phosphate reversible transport via symport | H+ [extracellular] + Phosphate [extracellular] ⇌ Phosphate [cytoplasm] + H+ [cytoplasm] | several | - | SAP1_RS21085 or SAP1_RS33095 | -
phosphate transport via ABC system (uptake) | Phosphate [extracellular] + H2O [cytoplasm] + ATP [cytoplasm] → 2 Phosphate [cytoplasm] + ADP [cytoplasm] + H+ [cytoplasm] | several | - | (SAP1_RS12990 and SAP1_RS27045 and SAP1_RS18175 and SAP1_RS21080 and SAP1_RS33010 and SAP1_RS37140 and SAP1_RS38140 and SAP1_RS10380 and SAP1_RS15560 and SAP1_RS32405 and SAP1_RS21075 and SAP1_RS21070 and SAP1_RS21065) or SCO2428 or (SAP1_RS21080 and SCO6815 and SCO6816) | -
sulfate transport in via proton symport | Sulfate [extracellular] + H+ [extracellular] → Sulfate [cytoplasm] + H+ [cytoplasm] | several | - | SCO3276 | -
sulfate transport via ABC system | Sulfate [extracellular] + H2O [cytoplasm] + ATP [cytoplasm] → H+ [cytoplasm] + Sulfate [cytoplasm] + ADP [cytoplasm] + Phosphate [cytoplasm] | several | 3.6.3.25 | SAP1_RS09115 and SAP1_RS09120 and SAP1_RS12990 and SAP1_RS26625 and SAP1_RS27045 and SAP1_RS12740 and SAP1_RS11505 and SAP1_RS27875 and SAP1_RS18175 and SAP1_RS07480 and SAP1_RS07485 and SAP1_RS16780 and SAP1_RS13535 and SAP1_RS33010 and SAP1_RS37140 and SAP1_RS09125 and SAP1_RS13675 and SAP1_RS34590 and SAP1_RS25125 and SAP1_RS09210 and SAP1_RS38140 and SAP1_RS10380 and SAP1_RS18285 and SAP1_RS17815 and SAP1_RS20530 and SAP1_RS15560 and SAP1_RS32405 | -
tungstate transport via ABC system | H2O [cytoplasm] + tungstate [extracellular] + ATP [cytoplasm] → H+ [cytoplasm] + ADP [cytoplasm] + Phosphate [cytoplasm] + tungstate [cytoplasm] | several | - | SAP1_RS09115 and SAP1_RS09120 and SAP1_RS12990 and SAP1_RS26625 and SAP1_RS27045 and SAP1_RS12740 and SAP1_RS11505 and SAP1_RS27875 and SAP1_RS18175 and SAP1_RS07480 and SAP1_RS07485 and SAP1_RS16780 and SAP1_RS13535 and SAP1_RS33010 and SAP1_RS37140 and SAP1_RS09125 and SAP1_RS13675 and SAP1_RS34590 and SAP1_RS25125 and SAP1_RS09210 and SAP1_RS38140 and SAP1_RS10380 and SAP1_RS18285 and SAP1_RS17815 and SAP1_RS20530 and SAP1_RS15560 and SAP1_RS32405 | -
cobalt transport in via permease (no H+) | Co2+ [extracellular] → Co2+ [cytoplasm] | several | - | SAP1_RS32320 or SAP1_RS34225 or SAP1_RS10750 or SAP1_RS16165 | -
cobalt (Co+2) transport out via proton antiport | H+ [extracellular] + Co2+ [cytoplasm] → H+ [cytoplasm] + Co2+ [extracellular] | several | - | SAP1_RS26120 or SAP1_RS38430 or SAP1_RS26120 or SAP1_RS38430 | -
Copper (Cu +1) ABC transporter | Cu+ [cytoplasm] + H2O [cytoplasm] + ATP [cytoplasm] → H+ [cytoplasm] + ADP [cytoplasm] + Phosphate [cytoplasm] + Cu+ [extracellular] | several | - | SAP1_RS03595 or SAP1_RS27580 or SAP1_RS05100 | -
copper transport in via proton antiport | H+ [cytoplasm] + Cu+ [extracellular] → H+ [extracellular] + Cu+ [cytoplasm] | several | - | - | -
Cuprous Oxidase (Cu+1) | 4 Cu+ + 4 H+ + O2 → 2 H2O + 4 Cu2+ | cytoplasm | - | SCO3439 and SCO3440 and SCO6712 | -
Copper (Cu+2) ABC transporter | H2O [cytoplasm] + ATP [cytoplasm] + Cu2+ [cytoplasm] → H+ [cytoplasm] + Cu2+ [extracellular] + Phosphate [cytoplasm] + ADP [cytoplasm] | several | - | SAP1_RS03595 or SAP1_RS27580 | -
copper transport in via permease (no H+) | Cu2+ [extracellular] → Cu2+ [cytoplasm] | several | - | - | -
iron (II) transport in via proton symport | Fe2+ [extracellular] + H+ [extracellular] → H+ [cytoplasm] + Fe2+ [cytoplasm] | several | - | SCO4993 | -
iron (Fe+2) transport out via proton antiport | H+ [extracellular] + Fe2+ [cytoplasm] → Fe2+ [extracellular] + H+ [cytoplasm] | several | - | SAP1_RS26120 or SAP1_RS38430 or SAP1_RS26120 or SAP1_RS38430 | -
ferroxidase | O2 + 4 Fe2+ + 4 H+ → 4 Fe3+ + 2 H2O | cytoplasm | 1.16.3.1 | SCO3439 and SCO3440 and SCO6712 | -
Potassium ABC transporter | potassium [extracellular] + H2O [cytoplasm] + ATP [cytoplasm] → potassium [cytoplasm] + H+ [cytoplasm] + Phosphate [cytoplasm] + ADP [cytoplasm] | several | 3.6.3.10, 3.6.3.12 | SAP1_RS05095 and SAP1_RS27580 and SAP1_RS05100 and SAP1_RS05105 | -
potassium transport out via proton antiport | potassium [cytoplasm] + H+ [extracellular] → H+ [cytoplasm] + potassium [extracellular] | several | - | SAP1_RS32385 | -
potassium transport in via proton symport | H+ [extracellular] + potassium [extracellular] → potassium [cytoplasm] + H+ [cytoplasm] | several | - | SAP1_RS22655 | -
nickel (+2) transport in via permease (no H+) | nickel [extracellular] → nickel [cytoplasm] | several | - | SAP1_RS32320 or SAP1_RS34225 or SAP1_RS10750 or SAP1_RS16165 | -
nickle (Ni+2) transport out via proton antiport | nickel [cytoplasm] + H+ [extracellular] → H+ [cytoplasm] + nickel [extracellular] | several | - | SAP1_RS26120 or SAP1_RS38430 or SAP1_RS26120 or SAP1_RS38430 | -
nickel transport via ABC system (uptake) | H2O [cytoplasm] + nickel [extracellular] + ATP [cytoplasm] → H+ [cytoplasm] + Phosphate [cytoplasm] + nickel [cytoplasm] + ADP [cytoplasm] | several | - | (SCO6451 and SAP1_RS14455 and SAP1_RS16390 and SAP1_RS15865 and SAP1_RS16400 and SAP1_RS29025 and SAP1_RS29020 and SAP1_RS14450 and SAP1_RS15860 and SAP1_RS16360 and SAP1_RS16485 and SAP1_RS16395 and SAP1_RS16490 and SAP1_RS14445) or SAP1_RS20205 | -
nitrite transport in via proton symport, reversible | H+ [extracellular] + Nitrite [extracellular] ⇌ Nitrite [cytoplasm] + H+ [cytoplasm] | several | - | SAP1_RS26475 | -
nitrate transport in via nitrite antiport | Nitrate [extracellular] + Nitrite [cytoplasm] → Nitrate [cytoplasm] + Nitrite [extracellular] | several | - | SAP1_RS26475 | -
zinc (Zn+2) transport out via proton antiport | H+ [extracellular] + Zinc [cytoplasm] → H+ [cytoplasm] + Zinc [extracellular] | several | - | SAP1_RS26120 or SAP1_RS38430 or SAP1_RS26120 or SAP1_RS38430 | -
zinc (Zn+2) transport via ABC system | H2O [cytoplasm] + ATP [cytoplasm] + Zinc [extracellular] → H+ [cytoplasm] + Zinc [cytoplasm] + Phosphate [cytoplasm] + ADP [cytoplasm] | several | 3.6.3.5 | (SCO0473 and SCO0475 and SAP1_RS33475) or (SAP1_RS29150 and SAP1_RS29145 and SAP1_RS29140) | -

Subsystem: Inorganic Ion Transport and Metabolism